brassinolide biosynthesis I in an organism or community that the file does not name
Subsystem of filtered-Reactions.tbl (DriesClose/Validation-PaRMMoSaHN), a genome-scale metabolic model of an organism or community that the file does not name. It holds 8 reactions and 2 genes.

- H+ + NADPH + Progesterone → NADP + 5alpha-Pregnane-3,20-dione in the cytosol. 5alpha-pregnane-3,20-dione:NADP+ 5-oxidoreductase (EC 1.3.1.22, 1.3.1.4, 1.3.1.30), encoded by KDHFCO_06800.
- H+ + NADPH + Cholestenone → NADP + 5alpha-Cholestan-3-one in the cytosol. 5alpha-cholestan-3-one:NADP+ delta4-oxidoreductase (EC 1.3.1.22, 1.3.1.4, 1.3.1.30), encoded by KDHFCO_06800.
- H+ + NADPH + Cortisone → NADP + 4,5alpha-Dihydrocortisone in the cytosol. 4,5alpha-dihydrocortisone:NADP+ delta4-oxidoreductase (EC 1.3.1.22, 1.3.1.4, 1.3.1.30), encoded by KDHFCO_06800.
- H+ + NADPH + DOC → NADP + Allopregnane-21-ol-3,20-dione in the cytosol. 5alpha-Dihydrodeoxycorticosterone:NADP+ 5-oxidoreductase (EC 1.3.1.22, 1.3.1.4, 1.3.1.30), encoded by KDHFCO_06800.
- NAD + Isolithocholate ⇌ H+ + NADH + 3-Oxo-5beta-cholanate in the cytosol. 3beta-hydroxycholanate 3-dehydrogenase (NAD+) forming isoLCA (EC 1.1.1.357), encoded by KDHFCO_09150.
- NADP + Isolithocholate ⇌ H+ + NADPH + 3-Oxo-5beta-cholanate in the cytosol. 3beta-hydroxycholanate 3-dehydrogenase (NADP+) forming isoLCA (EC 1.1.1.357), encoded by KDHFCO_09150.
- NAD + 3beta,12alpha-dihydroxy-5beta-cholan-24-oate ⇌ H+ + NADH + (5beta,12alpha)-12-hydroxy-3-oxocholan-24-oate in the cytosol. 3beta-hydroxycholanate 3-dehydrogenase (NAD+) forming isoDCA (EC 1.1.1.357), encoded by KDHFCO_09150.
- NADP + 3beta,12alpha-dihydroxy-5beta-cholan-24-oate ⇌ H+ + NADPH + (5beta,12alpha)-12-hydroxy-3-oxocholan-24-oate in the cytosol. 3beta-hydroxycholanate 3-dehydrogenase (NADP+) forming isoDCA (EC 1.1.1.357), encoded by KDHFCO_09150.

Genes: KDHFCO_06800, KDHFCO_09150